NAD metabolism in Escherichia coli O104 H4 str Ec11 4986
Subsystem of AGORA2 Escherichia coli O104 H4 str Ec11 4986, a genome-scale metabolic model of Escherichia coli O104 H4 str Ec11 4986, version 2.01. It holds 20 reactions and 27 genes.

1. L-aspartate oxidase (ASPO1), EC 1.4.3.16
   L-aspartate + H2O + O2 => Hydrogen peroxide + Ammonium + Oxaloacetate  (cytosol)
   Genes: WP_001094498.1 or AK819_RS12065

2. L-aspartate oxidase (ASPO5), EC 1.4.3.16
   L-aspartate + Fumarate => H+ + Iminoaspartate + Succinate  (cytosol)

3. quinolinate synthase (QULNS), EC 4.1.99.-
   Dihydroxyacetone phosphate + Iminoaspartate => 2 H2O + phosphate + quinolinate(2-)  (cytosol)
   Genes: 1240762.3.44.peg

4. Nicotinate-Nucleotide Diphosphorylase (Carboxylating) (NNDPR), EC 2.4.2.19
   2 H+ + 5-Phospho-alpha-D-ribose 1-diphosphate + quinolinate(2-) => CO2 + Nicotinate D-ribonucleotide + Diphosphate  (cytosol)
   Genes: 1240762.3.4635.peg

5. Nicotinate-Nucleotide Adenylyltransferase (NNATr), EC 2.7.7.1, 2.7.7.18
   ATP + H+ + Nicotinate D-ribonucleotide => Deamino-NAD+ + Diphosphate  (cytosol)
   Genes: 1240762.3.5193.peg

6. NAD synthase (nh3) (NADS1), EC 6.3.1.5, 6.3.5.1
   ATP + Deamino-NAD+ + Ammonium => AMP + H+ + NAD+ + Diphosphate  (cytosol)
   Genes: 1240762.3.1408.peg

7. NAD Synthase (Glutamine-Hydrolysing) (NADS2), EC 6.3.5.1
   ATP + Deamino-NAD+ + L-glutamine + H2O => AMP + L-glutamate + H+ + NAD+ + Diphosphate  (cytosol)
   Genes: WP_000970109.1

8. Nicotinate-nucleotide dimethylbenzimidazole phosphoribosyltransferase (NNDMBRT), EC 2.4.2.21
   5,6-Dimethylbenzimidazole + Nicotinate D-ribonucleotide => N1-(5-Phospho-alpha-D-ribosyl)-5,6-dimethylbenzimidazole + H+ + Nicotinate  (cytosol)
   Genes: WP_001193802.1 or AK819_RS08895

9. NAPRTase (NAPRT), EC 2.4.2.11
   H+ + Nicotinate + 5-Phospho-alpha-D-ribose 1-diphosphate => Nicotinate D-ribonucleotide + Diphosphate  (cytosol)
   Genes: AK819_RS01545 or WP_001297200.1

10. Nicotinate D-Ribonucleotide Phosphohydrolase (NT5C), EC 3.1.3.-, 3.1.3.5
   H2O + Nicotinate D-ribonucleotide => Nicotinate D-ribonucleoside + phosphate  (cytosol)
   Genes: AK819_RS25260

11. nucleotide phosphatase (NP1_r), EC 2.4.2.1
   H+ + Nicotinate + alpha-D-Ribose 1-phosphate <=> Nicotinate D-ribonucleoside + phosphate  (cytosol)
   Genes: AK819_RS22635 or (WP_000084573.1 or WP_000224877.1)

12. L-aspartate oxidase (ASPO6), EC 1.4.3.16
   L-aspartate + O2 => Hydrogen peroxide + H+ + Iminoaspartate  (cytosol)
   Genes: 1240762.3.2379.peg

13. NAD Kinase (NADK), EC 2.7.1.23
   ATP + NAD+ => ADP + H+ + NADP+  (cytosol)
   Genes: AK819_RS12265

14. NAD kinase (dTTP) (NADK2), EC 2.7.1.23
   dTTP + NAD+ => dTDP + H+ + NADP+  (cytosol)
   Genes: AK819_RS12265

15. NADP phosphatase (NADPPPS), EC 3.1.3.-, 3.1.3.1, 3.1.3.2
   H2O + NADP+ => NAD+ + phosphate  (cytosol)
   Genes: WP_001299673.1

16. nicotinamide-nucleotide adenylyltransferase (NMNAT), EC 2.7.7.1, 2.7.7.18
   ATP + H+ + NMN => NAD+ + Diphosphate  (cytosol)
   Genes: AK819_RS22665 or AK819_RS25960

17. NMN phosphatase (NMNPH), EC 3.1.3.2
   ADP + H+ + NMN => ATP + N-Ribosylnicotinamide  (cytosol)
   Genes: AK819_RS22665 or AK819_RS22855

18. Purine-Nucleoside Phosphorylase (PNP), EC 2.4.2.-, 2.4.2.1
   phosphate + N-Ribosylnicotinamide <=> H+ + Nicotinamide + alpha-D-Ribose 1-phosphate  (cytosol)
   Genes: AK819_RS22635 or (WP_000224877.1 or WP_000084573.1)

19. nicotinamidase (NNAM), EC 3.5.1.19
   H2O + Nicotinamide => Nicotinate + Ammonium  (cytosol)
   Genes: AK819_RS07295

20. NAD(P) transhydrogenase (B-specific) (THD1), EC 1.6.1.1
   NAD+ + NADPH <=> NADH + NADP+  (cytosol)
   Genes: (WP_001120810.1 or AK819_RS20145) or AK819_RS06155 or (AK819_RS06150 or WP_000014036.1)